Vitamin D metabolism in Homo sapiens
Subsystem of simpleRev_recon3 (sysbiolux/ISB705MetabolicNetworkModeling), a genome-scale metabolic model of Homo sapiens. It holds 13 reactions and 2 genes.

reaction | equation | compartment | EC | gene rule | PMID
24_25VITD2Hm: 24R-Vitamin D-25-Hydroxylase (D2) | Oxygen + H+ + NADPH + 25-Hydroxyvitamin D2 => H2O + 24R,25-Dihyoxyvitamin D2 + NADP+ | mitochondrion | - | CYP24A1 | 15358094, 8266831
1a_24_25VITD2Hm: 1-Alpha-Vitamin D-24, 25-Hydroxylase (D2) | Oxygen + 24R,25-Dihyoxyvitamin D2 + H+ + NADPH => H2O + 1-Alpha,24R,25-Trihydroxyvitamin D2 + NADP+ | mitochondrion | - | - | 6974773
24_25VITD3Hm: 24R-Vitamin D-25-Hydroxylase (D3) | Oxygen + H+ + NADPH + Calcidiol => H2O + NADP+ + (24R)-24,25-Dihydroxycalciol | mitochondrion | 1.14.13.126 | CYP24A1 | 15358094, 8266831
25VITD2Hm: 1-Alpha-Vitamin D-25-Hydroxylase (D2) | Oxygen + H+ + NADPH + 25-Hydroxyvitamin D2 => H2O + NADP+ + 1-Alpha,25-Dihydroxyvitamin D2 | mitochondrion | - | CYP27B1 | 14671156, 9333115
1a_25VITD2Hm: 1-Alpha, 24R, 25-Vitamin D-Hydroxylase (D2) | Oxygen + H+ + NADPH + 1-Alpha,25-Dihydroxyvitamin D2 => H2O + 1-Alpha,24R,25-Trihydroxyvitamin D2 + NADP+ | mitochondrion | - | - | 6974773
25VITD3Hm: 1-Alpha-Vitamin D-25-Hydroxylase (D3) | Oxygen + H+ + NADPH + Calcidiol => H2O + NADP+ + Calcitriol | mitochondrion | - | CYP27B1 | 14671156, 9333115
PVD3: Previtamin D3 Formation | Cholesta-5,7-Dien-3Beta-Ol <=> Previtamin D3 | cytosol | - | - | 6281884
TS3: Tachysterol 3 Formation | Previtamin D3 => Tachysterol 3 | cytosol | 1.8.1.9 | - | 6281884
VD3: Vitamin D3 Formation | Previtamin D3 <=> Calciol | cytosol | - | - | 8392061
RE1303C | Oxygen + H+ + NADPH + Calciol => H2O + Calcidiol + NADP+ | cytosol | 1.11.1.7 | - | 7937829
RE2240C: RE2240 | Oxygen + H+ + Calcidiol + NADPH => H2O + (24R)-24,25-Dihydroxycalciol + NADP+ | cytosol | 1.14.13.126 | - | 12466393, 12485911
25HVITD3c: 1-Alpha Hydroxylation of 25-Hydroxy Vitamin D | Oxygen + H+ + Calcidiol + NADPH => H2O + NADP+ + Calcitriol | cytosol | - | CYP27B1 | 15208365, 11158062, 19667168, 14585316
HMR_2114: HMR 2114 | Cholesta-5,7-Dien-3Beta-Ol => Calciol | cytosol | 1.14.99.9 | - | -

Genes: CYP24A1, CYP27B1